One subsystem of Model Exported from COBRA Toolbox (computer-aided-biotech/iMN22HE), a genome-scale metabolic model of an organism or community that the file does not name: 19 reactions and 6 genes.

1. acetolactate decarboxylase, EC 4.1.1.5
   H+ + (S)-2-Acetolactate ⇌ CO2 + (R)-Acetoin  (cytosol)

2. Aminoacetaldehyde oxidation
   Nicotinamide adenine dinucleotide + H2O + Aminoacetaldehyde ⇌ Nicotinamide adenine dinucleotide - reduced + 2 H+ + Glycine  (cytosol)

3. Asparaginyl-tRNA synthetase 2 (correction pathway part 1)
   L-Aspartate + ATP + tRNA(Asn) → AMP + Diphosphate + aspartate-tRNA(asn)  (cytosol)

4. Asparaginyl-tRNA synthetase 2 (correction pathway part 2)
   H2O + ATP + L-Glutamine + aspartate-tRNA(asn) → H+ + L-Glutamate + Phosphate + ADP + asparagine-tRNA(asn)  (cytosol)

5. ATP maintenance requirement, EC 3.6.1.15, 3.6.1.3, 3.6.1.5
   H2O + ATP → H+ + Phosphate + ADP  (cytosol)

6. catalase, EC 1.11.1.21, 1.11.1.6
   2 Hydrogen peroxide → 2 H2O + O2  (cytosol)

7. F420H2 oxidase
   2 coenzyme ferredoxin 420-2 (reduced) + O2 → 2 H2O + 2 H+ + 2 coenzyme ferredoxin 420-2 (oxidized)  (cytosol)

8. Sulfite reductase
   Sulfite + 3 coenzyme ferredoxin 420-2 (reduced) ⇌ 3 H2O + H+ + Hydrogen sulfide + 3 coenzyme ferredoxin 420-2 (oxidized)  (cytosol)
   Genes: ANME2D_RS14395

9. HCO3 equilibration reaction, EC 4.2.1.1
   H2O + CO2 ⇌ H+ + Bicarbonate  (cytosol)
   Genes: ANME2D_RS11480

10. 1D-myo-inositol-3-phosphate lyase (isomerizing), EC 5.5.1.4
   D-Glucose 6-phosphate → 1D-myo-Inositol 3-phosphate  (cytosol)
   Genes: ANME2D_RS00395

11. Nicotinamide ribonucleotide phosphohydrolase, EC 3.1.3.-, 3.1.3.5
   H2O + NMN ⇌ Phosphate + N-Ribosylnicotinamide  (cytosol)

12. polyphosphate kinase
   ATP + Diphosphate ⇌ ADP + Inorganic triphosphate  (cytosol)
   Genes: ANME2D_RS02855

13. phosphoribosylpyrophosphate phosphatase, EC 3.6.1
   H2O + 5-Phospho-alpha-D-ribose 1-diphosphate → H+ + Phosphate + D-Ribose 1,5-bisphosphate  (cytosol)

14. ribose 1 5 bisphosphate isomerase, EC 5.3.1.29
   D-Ribose 1,5-bisphosphate ⇌ D-Ribulose 1,5-bisphosphate  (cytosol)

15. superoxide dismutase, EC 1.15.1.1
   2 H+ + O2 ⇌ Hydrogen peroxide  (cytosol)
   Genes: ANME2D_RS01190 or ANME2D_RS01195

16. 5-methyltetrahydropteroyltriglutamate methyltransferase
   H+ + S-Adenosyl-L-homocysteine + 5-Methyltetrahydropteroyltri-L-glutamate → S-Adenosyl-L-methionine + Tetrahydropteroyltri-L-glutamate  (cytosol)

17. L-Pyrrolysine synthesis 1
   S-Adenosyl-L-methionine + 1-Pyrroline-5-carboxylate → H+ + S-Adenosyl-L-homocysteine + 1-Pyrroline-4-methyl-5-carboxylate  (cytosol)

18. L-Pyrrolysine synthesis 2
   ATP + L-Lysine + 1-Pyrroline-4-methyl-5-carboxylate ⇌ H+ + Phosphate + ADP + L-pyrrolysine  (cytosol)

19. pyrrolysyl-tRNA synthase
   ATP + tRNA(Ala) + L-pyrrolysine → AMP + Diphosphate + trna(pyr-L)  (cytosol)

Subsystem: Other